One subsystem of AGORA2 Escherichia coli PA7, a genome-scale metabolic model of Escherichia coli PA7, version 2.01: 19 reactions and 22 genes.

1. D-Fructose 1-Phosphate D-Glyceraldehyde-3-Phosphate-Lyase, EC 4.1.2.13
   D-Fructose 1-phosphate <-> Dihydroxyacetone phosphate + D-Glyceraldehyde  (cytosol)
   Genes: ECPA7_RS04950

2. L-fuculose 1-phosphate aldolase, EC 4.1.2.17
   L-Fuculose 1-phosphate <-> Dihydroxyacetone phosphate + (S)-lactaldehyde  (cytosol)
   Genes: ECPA7_RS05615

3. Rhamnulose-1-phosphate aldolase, EC 4.1.2.19
   L-Rhamnulose 1-phosphate <-> Dihydroxyacetone phosphate + (S)-lactaldehyde  (cytosol)
   Genes: ECPA7_RS26140

4. L-fucose isomerase, EC 5.3.1.25
   L-fucose <-> L-fuculose  (cytosol)
   Genes: ECPA7_RS05605

5. L-fuculokinase, EC 2.7.1.51
   ATP + L-fuculose -> ADP + L-Fuculose 1-phosphate + proton  (cytosol)
   Genes: ECPA7_RS05600

6. Hexokinase (D-Mannose:ATP), EC 2.7.1.1, 2.7.1.7
   ATP + D-Mannose -> ADP + proton + D-Mannose 6-phosphate  (cytosol)

7. Mannose-6-Phosphate Isomerase, EC 5.3.1.8
   D-Mannose 6-phosphate <-> D-Fructose 6-phosphate  (cytosol)
   Genes: ECPA7_RS09630 or ECPA7_RS12280 or ECPA7_RS09550

8. mannitol-1-phosphate 5-dehydrogenase, EC 1.1.1.17
   D-Mannitol 1-phosphate + Nicotinamide adenine dinucleotide <-> D-Fructose 6-phosphate + proton + Nicotinamide adenine dinucleotide - reduced  (cytosol)
   Genes: ECPA7_RS25640

9. sorbitol-6-phosphate dehydrogenase, EC 1.1.1.140
   Nicotinamide adenine dinucleotide + D-Sorbitol 6-phosphate <-> D-Fructose 6-phosphate + proton + Nicotinamide adenine dinucleotide - reduced  (cytosol)
   Genes: ECPA7_RS24795 or ECPA7_RS06095

10. Phosphomannomutase, EC 5.4.2.8
   D-Mannose 1-phosphate <-> D-Mannose 6-phosphate  (cytosol)
   Genes: ECPA7_RS09555 or ECPA7_RS09635

11. Mannose-1-Phosphate Guanylyltransferase (GDP), EC 2.7.7.22
   GDP + proton + D-Mannose 1-phosphate -> GDP-alpha-D-mannose(2-) + hydrogenphosphate  (cytosol)
   Genes: ECPA7_RS09550 or ECPA7_RS09630

12. GDP-D-Mannose Dehydratase, EC 4.2.1.47
   GDP-alpha-D-mannose(2-) -> GDP-4-dehydro-6-deoxy-alpha-D-mannose(2-) + Water  (cytosol)
   Genes: ECPA7_RS09615 or ECPA7_RS09530

13. GDP-L-Fucose Synthase, EC 1.1.1.271
   GDP-4-dehydro-6-deoxy-alpha-D-mannose(2-) + proton + Nicotinamide adenine dinucleotide phosphate - reduced -> GDP-L-fucose(2-) + Nicotinamide adenine dinucleotide phosphate  (cytosol)
   Genes: ECPA7_RS09535 or ECPA7_RS09620

14. Alpha-galactosidase (EC 3.2.1.22)
   Water + mannotriose (beta-1,4) <-> D-Galactose + Melibiose  (cytosol)
   Genes: ECPA7_RS24285

15. L-rhamnose isomerase, EC 5.3.1.14
   L-Rhamnose <-> L-Rhamnulose  (cytosol)
   Genes: ECPA7_RS26135

16. rhamnulokinase, EC 2.7.1.5
   ATP + L-Rhamnulose -> ADP + proton + L-Rhamnulose 1-phosphate  (cytosol)
   Genes: ECPA7_RS26130

17. L-sorbose 1-phosphate reductase, EC 1.1.1.-
   Nicotinamide adenine dinucleotide phosphate - reduced + L-Sorbose 1-phosphate <-> Nicotinamide adenine dinucleotide phosphate + D-Sorbitol 6-phosphate  (cytosol)
   Genes: ECPA7_RS24820

18. xylose isomerase, EC 5.3.1.5
   D-glucose <-> D-Fructose  (cytosol)
   Genes: ECPA7_RS01480

19. Hexokinase (D-Fructose:ATP), EC 2.7.1.1, 2.7.1.4
   ATP + D-Fructose -> ADP + D-Fructose 6-phosphate + proton  (cytosol)

Subsystem: Fructose and mannose metabolism